bin_38 (hariszaf/microbetag): Alternate Carbon Metabolism
Organism: an organism or community that the file does not name
73 reactions and 54 genes.
The model file names no subsystems; reactions are grouped by the subsystem or pathway that their identifiers have in BiGG, VMH, KEGG or MetaCyc, so a group may be only a fragment of its pathway.

- D-Gluconate + Nicotinamide adenine dinucleotide ⇌ 5-Dehydro-D-gluconate + H+ + Nicotinamide adenine dinucleotide - reduced in the cytosol. 5-keto-D-gluconate 5-reductase, encoded by bin_38_peg_1508.
- N-acetylmuramate 6-phosphate + H2O → N-Acetyl-D-glucosamine 6-phosphate + D-Lactate in the cytosol. N-acetylmuramate 6-phosphate hydrolase (EC 4.2.1.126), no gene assigned. Rhea 26410, 26411; KEGG R08555; MetaNetX MNXR95273.
- N-Acetyl-D-glucosamine 6-phosphate + H2O → Acetate + D-Glucosamine 6-phosphate in the cytosol. N-acetylglucosamine-6-phosphate deacetylase (EC 3.5.1.25), encoded by bin_38_peg_3174. Rhea 22936, 22937; KEGG R02059; MetaNetX MNXR95528.
- N-Acetyl-D-mannosamine 6-phosphate ⇌ N-Acetyl-D-glucosamine 6-phosphate in the cytosol. N-acetylmannosamine 6-phosphate epimerase (EC 5.1.3.9), no gene assigned. Rhea 25257, 25258; KEGG R02087; MetaNetX MNXR95804.
- Adenosine + H2O → Adenine + D-Ribose in the cytosol. Adenosine hydrolase (EC 3.2.2.1, 3.2.2.7, 3.2.2.8), encoded by bin_38_peg_605. Rhea 18669, 18670; KEGG R01245; MetaNetX MNXR95459.
- ATP + D-Ribose → ADP + H+ + Alpha-D-Ribose 5-phosphate in the cytosol. Ribokinase (EC 2.7.1.15), encoded by bin_38_peg_2837 or bin_38_peg_3352. MetaNetX MNXR103431.
- Alpha-D-Ribose 1-phosphate ⇌ Alpha-D-Ribose 5-phosphate in the cytosol. Phosphopentomutase (EC 5.4.2.2, 5.4.2.7), encoded by bin_38_peg_1669 or bin_38_peg_2380. MetaNetX MNXR103115.
- Methanol + Nicotinamide adenine dinucleotide ⇌ Formaldehyde + H+ + Nicotinamide adenine dinucleotide - reduced in the cytosol. Alcohol dehydrogenase (methanol) (EC 1.1.1.244), encoded by bin_38_peg_394. Rhea 19401, 19402; KEGG R00605; MetaNetX MNXR95708.
- D-Glyceraldehyde + H+ + Nicotinamide adenine dinucleotide - reduced ⇌ Glycerol + Nicotinamide adenine dinucleotide in the cytosol. Alcohol dehydrogenase (glycerol) (EC 1.1.1.21, 1.1.1.72), encoded by bin_38_peg_1495 or bin_38_peg_3194. Rhea 30027, 30028; KEGG R01036; MetaNetX MNXR95709.
- Glycerol + Nicotinamide adenine dinucleotide → Dihydroxyacetone + H+ + Nicotinamide adenine dinucleotide - reduced in the cytosol. Glycerol dehydrogenase (EC 1.1.1.6), no gene assigned. Rhea 13769, 13770; KEGG R01034; MetaNetX MNXR100326.
- Dihydroxyacetone + Phosphoenolpyruvate → Dihydroxyacetone phosphate + Pyruvate in the cytosol. Dihydroxyacetone phosphotransferase (EC 2.7.1.121), encoded by bin_38_peg_2066. Rhea 18381, 18382; KEGG R01012; MetaNetX MNXR97364.
- Dihydroxyacetone phosphate + H2O → Dihydroxyacetone + Phosphate in the cytosol. Alkaline phosphatase (EC 3.1.3.1, 3.1.3.2), encoded by bin_38_peg_2499. Rhea 51728, 51729; KEGG R01010; MetaNetX MNXR95764.
- Glycerol 3-phosphate + Nicotinamide adenine dinucleotide phosphate ⇌ Dihydroxyacetone phosphate + H+ + Nicotinamide adenine dinucleotide phosphate - reduced in the cytosol. Glycerol-3-phosphate dehydrogenase (NADP) (EC 1.1.1.94), encoded by bin_38_peg_1595. Rhea 11096, 11097; KEGG R00844; MetaNetX MNXR99877.
- D-Tagatose 1,6-biphosphate ⇌ Dihydroxyacetone phosphate + Glyceraldehyde 3-phosphate in the cytosol. Tagatose-bisphosphate aldolase (EC 4.1.2.40), encoded by bin_38_peg_405. Rhea 22948, 22949; KEGG R01069; MetaNetX MNXR104798.
- Methylisocitrate ⇌ Pyruvate + Succinate in the cytosol. Methylisocitrate lyase (EC 4.1.3.30), encoded by bin_38_peg_818. Rhea 16809, 16810; KEGG R00409; MetaNetX MNXR101415.
- Propanoyl-CoA + Succinate → Propionate (n-C3:0) + Succinyl-CoA in the cytosol. Propanoyl-CoA: succinate CoA-transferase (EC 2.8.3.1), encoded by bin_38_peg_957. MetaNetX MNXR103103.
- ATP + Coenzyme A + Propionate (n-C3:0) → ADP + Phosphate + Propanoyl-CoA in the cytosol. Acetate-CoA ligase (ADP-forming) (EC 6.2.1.13), encoded by bin_38_peg_1368 or bin_38_peg_3240. MetaNetX MNXR95221.
- H2O + Oxaloacetate + Propanoyl-CoA → 2-Methylcitrate + Coenzyme A + H+ in the cytosol. 2-methylcitrate synthase (EC 2.3.3.5), encoded by bin_38_peg_820. Rhea 23780, 23781; KEGG R00931; MetaNetX MNXR101417.
- 2-Methylcitrate → Cis-2-Methylaconitate + H2O in the cytosol. 2-methylcitrate dehydratase (EC 4.2.1.79), no gene assigned. Rhea 17725, 17726; KEGG R04424; MetaNetX MNXR101413.
- Cis-2-Methylaconitate + H2O ⇌ Methylisocitrate in the cytosol. 2-methylisocitrate dehydratase (EC 4.2.1.99), encoded by bin_38_peg_2288 or bin_38_peg_2291 or bin_38_peg_821. Rhea 17941, 17942; KEGG R04425; MetaNetX MNXR101580.
- Nicotinamide adenine dinucleotide phosphate + Propanoyl-CoA ⇌ H+ + Nicotinamide adenine dinucleotide phosphate - reduced + Propenoyl-CoA in the cytosol. Propanoyl-CoA:NADP+ 2-oxidoreductase (EC 1.3.1.-, 1.3.1.84), encoded by bin_38_peg_831. Rhea 26454, 26455; KEGG R00919; MetaNetX MNXR102415.
- Phosphate + Propanoyl-CoA → Coenzyme A + Propanoyl phosphate in the cytosol. Phosphate acetyltransferase (EC 2.3.1.222, 2.3.1.8), encoded by bin_38_peg_3008. Rhea 28046, 28047; KEGG R00921; MetaNetX MNXR102416.
- ADP + Propanoyl phosphate ⇌ ATP + Propionate (n-C3:0) in the cytosol. Propionate kinase (EC 2.7.2.15), encoded by bin_38_peg_2089. MetaNetX MNXR95897.
- H2O + Nicotinamide adenine dinucleotide + Phenylacetaldehyde ⇌ 2 H+ + Nicotinamide adenine dinucleotide - reduced + Phenylacetic acid in the cytosol. Aldehyde dehydrogenase (phenylacetaldehyde, NAD) (EC 1.2.1.39, 1.2.1.5), encoded by bin_38_peg_2234. Rhea 21392, 21393; KEGG R02536; MetaNetX MNXR95743.
- Acetaldehyde + H2O + Nicotinamide adenine dinucleotide → Acetate + 2 H+ + Nicotinamide adenine dinucleotide - reduced in the cytosol. Aldehyde dehydrogenase (acetaldehyde, NAD) (EC 1.2.1.3, 1.2.1.5), encoded by bin_38_peg_2234. Rhea 25294, 25295; KEGG R00710; MetaNetX MNXR95749.
- L-ascorbate-6-phosphate + H2O → 3-keto-L-gulonate-6-phosphate + H+ in the cytosol. L-ascorbate 6-phosphate lactonase (EC 3.1.1.-), no gene assigned. Rhea 28803, 28804; KEGG R07677; MetaNetX MNXR138067.
- 3-keto-L-gulonate-6-phosphate + H+ → CO2 + L-Xylulose 5-phosphate in the cytosol. 3-keto-L-gulonate 6-phosphate decarboxylase (EC 4.1.1.85), no gene assigned. Rhea 14353, 14354; KEGG R07125; MetaNetX MNXR100935.
- L-Xylulose 5-phosphate → L-Ribulose 5-phosphate in the cytosol. L-xylulose 5-phosphate 3-epimerase (EC 5.-.-.-, 5.1.3.22), no gene assigned. Rhea 18497, 18498; KEGG R03244; MetaNetX MNXR105224.
- L-Ribulose 5-phosphate ⇌ D-Xylulose 5-phosphate in the cytosol. L-ribulose-phosphate 4-epimerase (EC 5.1.3.4), no gene assigned. Rhea 22368, 22369; KEGG R05850; MetaNetX MNXR103434.
- Cyclic diguanosine monophosphate + H2O → 5-Phosphoguanylyl(3->5)guanosine + H+ in the cytosol. 3,5-cyclic-nucleotide phosphodiesterase, encoded by bin_38_peg_1567 or bin_38_peg_2168 or bin_38_peg_3100 or bin_38_peg_3307 or bin_38_peg_450 or bin_38_peg_690. MetaNetX MNXR96524.
- Cytidine + H2O → Cytosine + D-Ribose in the cytosol. Cytidine hydrolase (EC 3.2.2.3, 3.2.2.8), encoded by bin_38_peg_605. Rhea 27958, 27959; KEGG R02137; MetaNetX MNXR97040.
- D-tartrate → H2O + Oxaloacetate in the cytosol. D(-)-tartrate dehydratase (EC 4.2.1.81), encoded by bin_38_peg_2338. Rhea 18289, 18290; KEGG R00340; MetaNetX MNXR97802.
- H2O + Sucrose 6-phosphate → D-Fructose + D-Glucose 6-phosphate in the cytosol. Beta-fructofuranosidase (EC 3.2.1.26), no gene assigned. KEGG R03921; MetaNetX MNXR99590.
- ATP + D-Fructose → ADP + D-Fructose 6-phosphate + H+ in the cytosol. Hexokinase (D-fructose:ATP) (EC 2.7.1.1, 2.7.1.4), encoded by bin_38_peg_1905. KEGG R00867; MetaNetX MNXR100614.
- D-Mannitol 1-phosphate + Nicotinamide adenine dinucleotide ⇌ D-Fructose 6-phosphate + H+ + Nicotinamide adenine dinucleotide - reduced in the cytosol. Mannitol-1-phosphate 5-dehydrogenase (EC 1.1.1.17), no gene assigned. Rhea 19661, 19662; KEGG R02703; MetaNetX MNXR101311.
- D-Mannose 6-phosphate ⇌ D-Fructose 6-phosphate in the cytosol. Mannose-6-phosphate isomerase (EC 5.3.1.8), encoded by bin_38_peg_2379. KEGG R01819; MetaNetX MNXR101382.
- Nicotinamide adenine dinucleotide + D-Sorbitol 6-phosphate ⇌ D-Fructose 6-phosphate + H+ + Nicotinamide adenine dinucleotide - reduced in the cytosol. Sorbitol-6-phosphate dehydrogenase (EC 1.1.1.140), no gene assigned. Rhea 19837, 19838; KEGG R05607; MetaNetX MNXR104285.
- D-Glucose 1-phosphate ⇌ D-Glucose 6-phosphate in the cytosol. Phosphoglucomutase (EC 5.4.2.2, 5.4.2.5, 5.4.2.8), encoded by bin_38_peg_1669 or bin_38_peg_2380. KEGG R08639; MetaNetX MNXR102548.
- D-Glucose 6-phosphate + UDPglucose → H+ + Alpha,alpha'-Trehalose 6-phosphate + UDP in the cytosol. Alpha,alpha-trehalose-phosphate synthase (UDP-forming) (EC 2.4.1.15), encoded by bin_38_peg_2087. Rhea 18889, 18890; KEGG R00836, R06043; MetaNetX MNXR143415.
- H2O + Alpha,alpha'-Trehalose 6-phosphate → D-Glucose 6-phosphate + D-Glucose in the cytosol. Trehalose-6-phosphate hydrolase (EC 3.2.1.122, 3.2.1.93), encoded by bin_38_peg_493. Rhea 23008, 23009; KEGG R00837, R06113; MetaNetX MNXR104925.
- H2O + Alpha,alpha'-Trehalose 6-phosphate → Phosphate + Trehalose in the cytosol. Trehalose-phosphatase (EC 3.1.3.12), encoded by bin_38_peg_2089. Rhea 23420, 23421; KEGG R02778, R06228; MetaNetX MNXR104926.
- Phosphate + Trehalose → D-Glucose 1-phosphate + D-Glucose in the cytosol. TREP, no gene assigned.
- ATP + D-Fructose 1-phosphate → ADP + D-Fructose 1,6-bisphosphate + H+ in the cytosol. Fructose-1-phosphate kinase (EC 2.7.1.56), no gene assigned. Rhea 14213, 14214; MetaNetX MNXR99652.
- Glycerol 2-phosphate + H2O → Glycerol + Phosphate in the cytosol. Glycerol-2-phosphate phosphatase (EC 3.1.3.19), encoded by bin_38_peg_99. Rhea 13105, 13106; KEGG R01043; MetaNetX MNXR99852.
- H2O + Melibiose → D-Galactose + D-Glucose in the cytosol. A-galactosidase (melibiose) (EC 3.2.1.22), encoded by bin_38_peg_401. MetaNetX MNXR138470.
- Galactitol 1-phosphate + Nicotinamide adenine dinucleotide ⇌ H+ + Nicotinamide adenine dinucleotide - reduced + D-Tagatose 6-phosphate in the cytosol. Galactitol-1-phosphate dehydrogenase (EC 1.1.1.251), no gene assigned. KEGG R05571; MetaNetX MNXR100275.
- ATP + D-Gluconate → 6-Phospho-D-gluconate + ADP + H+ in the cytosol. Gluconokinase (EC 2.7.1.12), no gene assigned. Rhea 19433, 19434; KEGG R01737; MetaNetX MNXR100390.
- D-Glucuronate ⇌ D-Fructuronate in the cytosol. Glucuronate isomerase (D-glucuronate) (EC 5.3.1.12), no gene assigned. Rhea 13049, 13050; KEGG R01482; MetaNetX MNXR100468.
- D-Mannonate + Nicotinamide adenine dinucleotide ⇌ D-Fructuronate + H+ + Nicotinamide adenine dinucleotide - reduced in the cytosol. Mannonate oxidoreductase (EC 1.1.1.57), no gene assigned. Rhea 15729, 15730; KEGG R02454; MetaNetX MNXR101389.
- H2O + Lactose → D-Galactose + D-Glucose in the periplasm. B-galactosidase (EC 3.2.1.108, 3.2.1.23), encoded by bin_38_peg_1959. Rhea 10076, 10077; KEGG R01100, R06114; MetaNetX MNXR101000.
- H2O + L-Lactaldehyde + Nicotinamide adenine dinucleotide → 2 H+ + L-Lactate + Nicotinamide adenine dinucleotide - reduced in the cytosol. Lactaldehyde dehydrogenase (EC 1.2.1.22), encoded by bin_38_peg_2234. Rhea 14277, 14278; KEGG R01446; MetaNetX MNXR101018.
- H+ + L-Lactaldehyde + Nicotinamide adenine dinucleotide - reduced ⇌ (S)-Propane-1,2-diol + Nicotinamide adenine dinucleotide in the cytosol. Lacaldehyde reductase (S-propane-1,2-diol forming) (EC 1.1.1.77), no gene assigned. Rhea 15933, 15934; KEGG R02258; MetaNetX MNXR95714.
- H+ + L-Lactaldehyde + Nicotinamide adenine dinucleotide phosphate - reduced → (S)-Propane-1,2-diol + Nicotinamide adenine dinucleotide phosphate in the cytosol. Lacaldehyde reductase (S-propane-1,2-diol forming), encoded by bin_38_peg_2915.
- Flavin adenine dinucleotide oxidized + Isovaleryl-CoA ⇌ 3-Methylbut-2-enoyl-CoA + Flavin adenine dinucleotide reduced in the cytosol. 3-Methylbutanoyl-CoA:(acceptor) 2,3-oxidoreductase (EC 1.3.8.4, 1.3.8.7, 1.3.99.10), encoded by bin_38_peg_1182. Rhea 12276, 12277; KEGG R04095; MetaNetX MNXR95318.
- H2O + Maltoheptaose → D-Glucose + Maltohexaose in the cytosol. Maltodextrin glucosidase (maltoheptaose) (EC 3.2.1.20), encoded by bin_38_peg_401 or bin_38_peg_493. MetaNetX MNXR101623.
- H2O + Maltohexaose → D-Glucose + Maltopentaose in the cytosol. Maltodextrin glucosidase (maltohexaose) (EC 3.2.1.20), encoded by bin_38_peg_401 or bin_38_peg_493. MetaNetX MNXR101622.
- H2O + Maltopentaose → D-Glucose + Maltotetraose in the cytosol. Maltodextrin glucosidase (maltopentaose) (EC 3.2.1.20, 3.2.1.74), encoded by bin_38_peg_401 or bin_38_peg_493. MetaNetX MNXR101621.
- H2O + Maltotetraose → D-Glucose + Maltotriose in the cytosol. Maltodextrin glucosidase (maltotetraose), encoded by bin_38_peg_401 or bin_38_peg_493. MetaNetX MNXR101620.
- H2O + Maltotriose → D-Glucose + Maltose in the cytosol. Maltodextrin glucosidase (maltotriose) (EC 3.2.1.20), encoded by bin_38_peg_401 or bin_38_peg_493. MetaNetX MNXR101619.
- D-Mannonate → 2-Dehydro-3-deoxy-D-gluconate + H2O in the cytosol. D-mannonate hydrolyase (EC 4.2.1.8), no gene assigned. Rhea 20097, 20098; KEGG R05606; MetaNetX MNXR138624.
- 2-Dehydro-3-deoxy-D-gluconate + ATP → 2-Dehydro-3-deoxy-D-gluconate 6-phosphate + ADP + H+ in the cytosol. 2-dehydro-3-deoxygluconokinase (EC 2.7.1.178, 2.7.1.45), encoded by bin_38_peg_1497. Rhea 14797, 14798; KEGG R01541; MetaNetX MNXR138209.
- 2-Phosphoglycolate + H2O → Glycolate + Phosphate in the cytosol. Phosphoglycolate phosphatase (EC 3.1.3.18), encoded by bin_38_peg_2329 or bin_38_peg_638 or bin_38_peg_90. Rhea 14369, 14370; KEGG R01334; MetaNetX MNXR102543.
- Glycolate + Menaquinone 8 → Glyoxylate + Menaquinol 8 in the cytosol. Glycolate oxidase, encoded by bin_38_peg_2791. MetaNetX MNXR100340.
- D-Mannose 1-phosphate ⇌ D-Mannose 6-phosphate in the cytosol. Phosphomannomutase (EC 5.4.2.8), encoded by bin_38_peg_1669 or bin_38_peg_2380. Rhea 11140, 11141; KEGG R01818; MetaNetX MNXR101729.
- H+ + D-Lactaldehyde + Nicotinamide adenine dinucleotide phosphate - reduced → (R)-Propane-1,2-diol + Nicotinamide adenine dinucleotide phosphate in the cytosol. Propane-1,2-diol:NADP+ 1-oxidoreductase (EC 1.1.1), encoded by bin_38_peg_2915. MetaNetX MNXR103108.
- H2O + Sucrose → D-Fructose + D-Glucose in the cytosol. Sucrose hydrolyzing enzyme (EC 2.4.1.10, 2.4.1.4, 2.4.1.9, 3.2.1.10, 3.2.1.20, 3.2.1.26, 3.2.1.48), encoded by bin_38_peg_493. KEGG R00801, R06087; MetaNetX MNXR104638.
- UDPglucose ⇌ UDPgalactose in the cytosol. UDPglucose 4-epimerase (EC 5.1.3.2), encoded by bin_38_peg_2211 or bin_38_peg_2255 or bin_38_peg_688. Rhea 22168, 22169; KEGG R00291; MetaNetX MNXR143428.
- H2O + Uridine → D-Ribose + Uracil in the cytosol. Uridine hydrolase (EC 3.2.2.3), encoded by bin_38_peg_605. Rhea 15577, 15578; KEGG R01080; MetaNetX MNXR105161.
- Flavin adenine dinucleotide oxidized + Pentanoyl-CoA ⇌ Flavin adenine dinucleotide reduced + Pent-2-enoyl-CoA in the cytosol. Acyl-CoA dehydrogenase (pentanoyl-CoA), encoded by bin_38_peg_2660 or bin_38_peg_781. Rhea 43456, 43457; MetaNetX MNXR105196.
- Gamma-glutamyl-gamma-butyraldehyde + H2O + Nicotinamide adenine dinucleotide phosphate ⇌ Gamma-glutamyl-gamma aminobutyric acid + 2 H+ + Nicotinamide adenine dinucleotide phosphate - reduced in the cytosol. Gamma-glutamyl-gamma aminobutyric acid dehydrogenase (EC 1.2.1.-), no gene assigned. Rhea 28410, 28411; KEGG R07418; MetaNetX MNXR100113.
- Gamma-glutamyl-gamma aminobutyric acid + H2O → 4-Aminobutanoate + L-Glutamate in the cytosol. Gamma-glutamyl-gamma-aminobutyric acid hydrolase (EC 3.5.1.94), no gene assigned. Rhea 19737, 19738; KEGG R07419; MetaNetX MNXR100114.
- ATP + L-Glutamate + Putrescine → ADP + Gamma-glutamyl-putrescine + H+ + Phosphate in the cytosol. Gamma glutamyl putrescine synthase (EC 6.3.1.11), encoded by bin_38_peg_283. MetaNetX MNXR100132.
- Gamma-glutamyl-putrescine + H2O + O2 → Gamma-glutamyl-gamma-butyraldehyde + Hydrogen peroxide + Ammonium in the cytosol. Gamma glutamyl putrescine oxidase, encoded by bin_38_peg_284. MetaNetX MNXR100131.